Lactobacillus reuteri strain 114h (Tjmoutinho/Lactobacillus): Pentose and glucuronate interconversions
Organism: Limosilactobacillus reuteri
10 reactions and 16 genes.
The model file names no subsystems; reactions are grouped by the subsystem or pathway that their identifiers have in BiGG, VMH, KEGG or MetaCyc, so a group may be only a fragment of its pathway.

reaction | equation | compartment | EC | gene rule | PMID
ATP:D-ribulose 5-phosphotransferase | ATP + D-Ribulose ⇌ ADP + H+ + D-Ribulose5-phosphate | cytosol | 2.7.1.16, 2.7.1.47 | 1598_._325_._peg_._1880 or 1598_._325_._peg_._344 | -
D-xylose aldose-ketose-isomerase | Xylose ⇌ D-Lyxulose | cytosol | 5.3.1.5 | 1598_._325_._peg_._1199 or 1598_._325_._peg_._1322 | -
ATP:D-xylulose 5-phosphotransferase | ATP + D-Lyxulose ⇌ ADP + H+ + D-Xylulose5-phosphate | cytosol | 2.7.1.17 | 1598_._325_._peg_._1200 | -
L-ribulose-5-phosphate 4-epimerase | L-ribulose-5-phosphate ⇌ D-Xylulose5-phosphate | cytosol | 5.1.3.4 | 1598_._325_._peg_._1881 | -
UTP:alpha-D-glucose-1-phosphate uridylyltransferase | UTP + Glucose-1-phosphate ⇌ PPi + UDP-glucose | cytosol | 2.7.7.9 | 1598_._325_._peg_._882 | -
L-Arabitol:NADP+ 1-oxidoreductase | NADP + L-Lyxitol ⇌ NADPH + H+ + L-Arabinose | cytosol | 1.1.1.21 | 1598_._325_._peg_._1496 or 1598_._325_._peg_._1825 or 1598_._325_._peg_._1884 or 1598_._325_._peg_._2044 or 1598_._325_._peg_._554 | -
L-Arabinose aldose-ketose-isomerase | L-Arabinose ⇌ L-Ribulose | cytosol | 5.3.1.4 | 1598_._325_._peg_._1882 or 1598_._325_._peg_._1626 | -
ATP:L-ribulose 5-phosphotransferase | ATP + L-Ribulose ⇌ ADP + H+ + L-ribulose-5-phosphate | cytosol | 2.7.1.16 | 1598_._325_._peg_._1880 | -
L-ribulose-5-phosphate 3-epimerase | L-ribulose-5-phosphate ⇌ L-Xylulose 5-phosphate | cytosol | 5.-.-.-, 5.1.3.1, 5.1.3.22 | 1598_._325_._peg_._1878 | -
L-xylulose 1-phosphate glycolaldehyde-lyase (glycerone-phosphate-forming) | L-Xylulose 1-phosphate ⇌ Glycerone-phosphate + Glycolaldehyde | cytosol | 4.1.2.19 | 1598_._325_._peg_._2005 | -

Genes: 1598_._325_._peg_._1200, 1598_._325_._peg_._1881, 1598_._325_._peg_._1880, 1598_._325_._peg_._344, 1598_._325_._peg_._1882, 1598_._325_._peg_._1626, 1598_._325_._peg_._1199, 1598_._325_._peg_._1322, 1598_._325_._peg_._882, 1598_._325_._peg_._1878, 1598_._325_._peg_._1496, 1598_._325_._peg_._1825, 1598_._325_._peg_._1884, 1598_._325_._peg_._2044, 1598_._325_._peg_._554, 1598_._325_._peg_._2005